Pyruvate metabolism in an organism or community that the file does not name
Subsystem of SRR9220241.asm1 (Gibbons-Lab/2021_microbiome_course_data), a genome-scale metabolic model of an organism or community that the file does not name. It holds 12 reactions and 13 genes.
The model file names no subsystems; reactions are grouped by the subsystem or pathway that their identifiers have in BiGG, VMH, KEGG or MetaCyc, so a group may be only a fragment of its pathway.

reaction | equation | compartment | EC | gene rule | PMID
Acetate kinase | Acetate + ATP <-> Acetyl phosphate + ADP | cytosol | 2.7.2.1, 2.7.2.15 | k141_0_253 or k141_0_68 | -
Phosphotransacetylase | Acetyl-CoA + Phosphate <-> Acetyl phosphate + CoA | cytosol | 2.3.1.8 | k141_0_252 | -
Alcohol dehydrogenase (L-lactaldehyde) | L-Lactaldehyde + NAD+ <-> H+ + Methylglyoxal + NADH | cytosol | 1.1.1.21, 1.1.1.6, 1.1.1.78 | k141_0_382 | -
Aldose reductase (acetol) | Acetol cytosol + H+ + NADPH -> (S)-Propane-1,2-diol + NADP+ | cytosol | - | k141_10_45 or k141_18_343 | -
Lactate racemase | L-Lactate <-> D-Lactate | cytosol | 5.1.2.1 | k141_9_145 | -
D-lactate dehydrogenase | D-Lactate + NAD+ <-> H+ + NADH + Pyruvate | cytosol | 1.1.1.28 | k141_18_331 | -
Pyruvate formate lyase | CoA + Pyruvate -> Acetyl-CoA + Formate | cytosol | 2.3.1.54 | k141_9_17 or (k141_9_16 and k141_9_17) | -
Acetaldehyde dehydrogenase (acetylating) | Acetaldehyde + CoA + NAD+ <-> Acetyl-CoA + H+ + NADH | cytosol | 1.2.1.10 | k141_0_58 or k141_18_343 | -
Pyruvate flavodoxin oxidoreductase | CoA + Flavodoxin (oxidized) - obsolete + H+ + Pyruvate -> Acetyl-CoA + CO2 + Flavodoxin (reduced) - obsolete | cytosol | 1.2.7.-, 1.2.7.1 | - | -
Sodium transport out via ABC system | ATP [cytosol] + H2O [cytosol] + Sodium [cytosol] -> ADP [cytosol] + H+ [cytosol] + Sodium [extracellular space] + Phosphate [cytosol] | several | 3.6.3.15, 3.6.3.7 | k141_9_75 | -
Alcohol dehydrogenase  reverse rxn  acetaldehyde   ethanol | Acetaldehyde + H+ + NADH <-> Ethanol + NAD+ | cytosol | 1.1.1.1, 1.1.1.71 | k141_0_382 or k141_18_430 | -
Alcohol dehydrogenase (ethanol) | Ethanol + NAD+ <-> Acetaldehyde + H+ + NADH | cytosol | 1.1.1.1, 1.1.1.71 | k141_0_382 or k141_0_58 or k141_18_343 or k141_18_430 | -